One subsystem of Model Exported from COBRA Toolbox (emilpaulitz/PCM), a genome-scale metabolic model of an organism or community that the file does not name: 7 reactions and 16 genes.

- Adenosine 5-triphosphate + Aspartate → Adenosine 5-diphosphate + Aspartyl-4-phosphate in the chloroplast. ATP:L-aspartate 4-phosphotransferase (EC 2.7.2.4), encoded by TAV2_LOCUS21304 or TAV2_LOCUS22035 or TAV2_LOCUS331 or TAV2_LOCUS9409 or lcl_OU466857.2_prot_CAH2034693.1_999 or lcl_OU466859.2_prot_CAH2055404.1_3082 or lcl_OU466862.2_prot_CAH2072796.1_2924 or lcl_OU466862.2_prot_CAH2072863.1_2991.
- NADP+ + Orthophosphate + Aspartate 4-semialdehyde ⇌ NADPH + H+, proton + Aspartyl-4-phosphate in the chloroplast. L-Aspartate-4-semialdehyde:NADP+ oxidoreductase (phosphorylating) (EC 1.2.1.11), no gene assigned.
- NAD+ + Homoserine ⇌ NADH + H+, proton + Aspartate 4-semialdehyde in the chloroplast. L-Homoserine:NAD+ oxidoreductase (EC 1.1.1.3), encoded by lcl_OU466857.2_prot_CAH2034693.1_999.
- NADP+ + Homoserine ⇌ NADPH + H+, proton + Aspartate 4-semialdehyde in the chloroplast. L-homoserine:NADP+ oxidoreductase (EC 1.1.1.3), encoded by lcl_OU466857.2_prot_CAH2034693.1_999.
- H2O, water + NAD+ + 2,3,4,5-Tetrahydrodipicolinate ⇌ NADH + H+, proton + (2S,4S)-4-Hydroxy-2,3,4,5-tetrahydrodipicolinate in the chloroplast. 2,3,4,5-tetrahydrodipicolinate:NAD+ 4-oxidoreductase (EC 1.17.1.8), encoded by TAV2_LOCUS14721 or TAV2_LOCUS15998 or lcl_OU466860.2_prot_CAH2058084.1_345 or lcl_OU466861.1_prot_CAH2063477.1_275.
- H2O, water + NADP+ + 2,3,4,5-Tetrahydrodipicolinate ⇌ NADPH + H+, proton + (2S,4S)-4-Hydroxy-2,3,4,5-tetrahydrodipicolinate in the chloroplast. 2,3,4,5-tetrahydrodipicolinate:NADP+ 4-oxidoreductase (EC 1.17.1.8), encoded by TAV2_LOCUS14721 or TAV2_LOCUS15998 or lcl_OU466860.2_prot_CAH2058084.1_345 or lcl_OU466861.1_prot_CAH2063477.1_275.
- Diaminopimelate ⇌ meso-Diaminopimelate in the chloroplast. LL-2,6-Diaminoheptanedioate 2-epimerase (EC 5.1.1.7), encoded by TAV2_LOCUS12695 or TAV2_LOCUS17035 or lcl_OU466860.2_prot_CAH2058910.1_936 or lcl_OU466861.1_prot_CAH2064216.1_775.

Genes: TAV2_LOCUS21304, TAV2_LOCUS22035, TAV2_LOCUS331, TAV2_LOCUS9409, lcl_OU466857.2_prot_CAH2034693.1_999, lcl_OU466859.2_prot_CAH2055404.1_3082, lcl_OU466862.2_prot_CAH2072796.1_2924, lcl_OU466862.2_prot_CAH2072863.1_2991, TAV2_LOCUS12695, TAV2_LOCUS17035, lcl_OU466860.2_prot_CAH2058910.1_936, lcl_OU466861.1_prot_CAH2064216.1_775, TAV2_LOCUS14721, TAV2_LOCUS15998, lcl_OU466860.2_prot_CAH2058084.1_345, lcl_OU466861.1_prot_CAH2063477.1_275

Subsystem: Lysine biosynthesis